Generated by homology with MetaCyc database (JunGeng/Microbiota-D3): Reactions with no subsystem (part 1 of 2)
Organism: Eubacterium limosum
262 reactions and 396 genes.

1. lactate racemase, EC 5.1.2.1
   (S)-lactate ⇌ (R)-lactate  (system)
   Genes: larA [WP_038352908.1]
   Rhea 10963; KEGG R01450

2. L-iditol dehydrogenase;L-iditol 2-dehydrogenase, EC 1.1.1.14
   L-iditol + NAD+ ⇌ keto-L-sorbose + NADH + H+  (system)
   Genes: B2M23_RS05445 [WP_038352069.1] or B2M23_RS03375 [WP_038353347.1]
   Rhea 10163; KEGG R07145

3. hydroxylamine reductase, EC 1.7.99.1
   A(H2) + hydroxylamine + H+ → ammonium + an oxidized electron carrier + H2O  (system)
   Genes: hcp [WP_110060324.1]
   Rhea 22054; KEGG R00284

4. sodium dodecyl sulfatase
   dodecyl sulfate + H2O → 1-dodecanol + H+ + sulfate  (system)
   Genes: B2M23_RS17515 [WP_038351677.1]

5. Sox enzyme system
   8 e- + 11 H+ + 2 sulfate ⇌ thiosulfate + 5 H2O  (system)
   Genes: WP_081571046.1

6. glycolate dehydrogenase, EC 1.1.99.14
   ETR-Quinones + glycolate → ETR-Quinols + glyoxylate  (system)
   Genes: lctD [WP_013380257.1]

7. tRNA (5-methoxycarbonylmethoxyuridine)-ribose methyltransferase
   5-methoxycarbonylmethoxyU34-tRNA + S-Adenosyl-L-methionine → S-adenosyl-L-homocysteine + H+ + a 5-(methoxycarbonylmethoxy)-2'-O-methyluridine34 in tRNA  (system)
   Genes: WP_110060285.1

8. tRNA threonylcarbamoyladenosine dehydratase
   ATP + N6-L-threonylcarbamoyladenine37-tRNAs → ADP + Cyclic-N6-threonylcarbamoyl-A37-tRNAs + H+ + phosphate  (system)
   Genes: B2M23_RS05975 [WP_038352500.1]

9. 2''-O-acetyl-ADP-ribose deacetylase
   2''-O-acetyl-ADP-ribose + H2O → acetate + ADP-D-ribose + H+  (system)
   Genes: B2M23_RS20585 [WP_038351220.1] or B2M23_RS10650 [WP_038353534.1]
   Evidence: PMID 21257746

10. glyoxalase;glyoxalase III, EC 4.2.1.130
   methylglyoxal + H2O → (R)-lactate + H+  (system)
   Genes: B2M23_RS05805 [WP_038352481.1]
   Rhea 27754; KEGG R09796

11. 23S rRNA m7G2069 methyltransferase, EC 2.1.1.264
   23S-rRNA-guanine-2069 + S-Adenosyl-L-methionine → 23S-rRNA-N7-methylguanine-2069 + S-adenosyl-L-homocysteine  (system)
   Genes: B2M23_RS06270 [WP_038352539.1]
   Rhea 43773

12. (S)-NADHX dehydratase, EC 4.2.1.136
   ADP + (S)-NADHX → AMP + NADH + H+ + phosphate  (system)
   Genes: B2M23_RS19885 [WP_038351316.1]
   Evidence: PMID 21994945
   Rhea 32224

13. 4-hydroxythreonine kinase
   ATP + 4-hydroxy-L-threonine → 4-phosphooxy-L-threonine + ADP + H+  (system)
   Genes: thrB [WP_013381443.1]
   Rhea 28787

14. inosine triphosphate pyrophosphatase, EC 3.6.1.66, 3.6.1.9
   ITP + H2O → IMP + diphosphate + H+  (system)
   Genes: rdgB [WP_038354126.1]
   Rhea 29400; KEGG R00720

15. GTPase;GTP triphosphatase;GTP phosphatase;GTP phosphohydrolase;GTPase, ribosome-stimulated, EC 3.6.5.1, 3.6.5.2, 3.6.5.3, 3.6.5.4, 3.6.5.5, 3.6.5.6, 3.6.1.15
   GTP + H2O → GDP + H+ + phosphate  (system)
   Genes: era [WP_038351225.1] or hflX [WP_038351314.1] or lepA [WP_038352811.1] or rsgA [WP_038353601.1] or der [WP_038353916.1] or rsgA [WP_052237287.1] or tuf [WP_081571111.1]
   Rhea 19670; KEGG R00335

16. L-2-hydroxyglutarate oxidase
   (S)-2-hydroxyglutarate + oxygen → 2-oxoglutarate + hydrogen peroxide  (system)
   Genes: B2M23_RS01855 [WP_038351061.1] or B2M23_RS20665 [WP_038351204.1] or B2M23_RS03360 [WP_038353344.1] or B2M23_RS16185 [WP_038353782.1] or B2M23_RS09190 [WP_052237305.1]
   Rhea 27663

17. UDP-4-dehydro-6-deoxy-D-glucose aminotransferase, EC 2.6.1.92
   2-oxoglutarate + UDP-4-amino-D-fucose ⇌ UDP-4-dehydro-6-deoxy-alpha-D-glucose + L-glutamate  (system)
   Genes: B2M23_RS06550 [WP_038353746.1]
   Evidence: PMID 23458065

18. diguanylate cyclase, EC 2.7.7.65
   2 GTP → cyclic di-3',5'-guanylate + 2 diphosphate  (system)
   Genes: B2M23_RS04960 [WP_038351845.1] or B2M23_RS06690 [WP_038353724.1] or B2M23_RS05910 [WP_052237266.1] or B2M23_RS00800 [WP_081571054.1] or WP_081571174.1
   KEGG R08057

19. c-di-GMP phosphodiesterase;cyclic di-GMP phosphodiesterase, EC 3.1.4.52
   cyclic di-3',5'-guanylate + H2O → 5'-phosphoguanylyl(3'rarr5')guanosine + H+  (system)
   Genes: B2M23_RS00805 [WP_038350898.1] or B2M23_RS00810 [WP_038350899.1] or B2M23_RS00875 [WP_038350908.1] or B2M23_RS00990 [WP_038350925.1] or B2M23_RS02115 [WP_038351100.1] or B2M23_RS20335 [WP_038351259.1] or B2M23_RS19170 [WP_038351415.1] or B2M23_RS18930 [WP_038351455.1] or B2M23_RS04905 [WP_038351854.1] or WP_038352283.1 or WP_038352683.1 or B2M23_RS03760 [WP_038353407.1] or B2M23_RS06720 [WP_038353718.1] or B2M23_RS14935 [WP_038353973.1] or B2M23_RS00435 [WP_052237044.1] or B2M23_RS00815 [WP_052237054.1] or B2M23_RS00855 [WP_052237057.1] or B2M23_RS00985 [WP_052237063.1] or B2M23_RS04380 [WP_052237187.1] or B2M23_RS05820 [WP_052237261.1] or B2M23_RS09165 [WP_052237306.1] or B2M23_RS03220 [WP_052237374.1] or B2M23_RS04015 [WP_052237397.1] or B2M23_RS12825 [WP_052237477.1] or WP_081571185.1 or WP_081571229.1 or B2M23_RS15055 [WP_081571249.1] or WP_081571367.1 or B2M23_RS01710 [WP_110060260.1] or WP_110060280.1 or WP_146209116.1
   Rhea 24903; KEGG R08991

20. allothreonine acetaldehyde-lyase (glycine-forming)
   ALLO-THR → acetaldehyde + glycine  (system)
   Genes: B2M23_RS00495 [WP_038350852.1] or B2M23_RS12055 [WP_038352165.1] or B2M23_RS10175 [WP_038352610.1]

21. Ap3A synthetase
   ADP + ATP + H+ → bis(5'-adenosyl) triphosphate + diphosphate  (system)
   Genes: lysS [WP_038353653.1]

22. Ap4A synthetase
   2 ATP + H+ → bis(5'-adenosyl) tetraphosphate + diphosphate  (system)
   Genes: lysS [WP_038353653.1]
   Rhea 34935

23. galactoside O-acetyltransferase, EC 2.3.1.18
   acetyl-CoA + Beta-D-Galactosides → 6-Acetyl-Beta-D-Galactosides + CoA  (system)
   Genes: B2M23_RS03625 [WP_038353384.1]
   KEGG R02616

24. dTTP pyrophosphatase;dTTP pyrophosphohydrolase, EC 3.6.1.9
   dTTP + H2O → diphosphate + H+ + dTMP  (system)
   Genes: B2M23_RS05600 [WP_038352043.1]
   Rhea 28535

25. examinopeptidase
   Exoaminopeptidase-Substrates + H2O → Amino-Acids-20 + 2 H+ + C-terminal proteinogenic amino-acid residue  (system)
   Genes: B2M23_RS16330 [WP_013380182.1]

26. NADH pyrophosphatase, EC 3.6.1.22
   NADH + H2O → AMP + reduced beta-nicotinamide D-ribonucleotide + 2 H+  (system)
   Genes: nudC [WP_038354115.1]
   Rhea 48869

27. purine nucleoside phosphoramidase
   GMP-N-epsilon-(N-alpha-acetyl lysine methyl ester) 5'-phosphoramidate + H2O → N-alpha-acetyl lysine methyl ester + GMP  (system)
   Genes: B2M23_RS12220 [WP_013379244.1]
   Rhea 33396

28. 1-deoxy-D-xylulose kinase
   ATP + 1-deoxy-D-xylulose → ADP + 1-deoxy-D-xylulose 5-phosphate + H+  (system)
   Genes: xylB [WP_038350630.1] or xylB [WP_038352345.1] or B2M23_RS16210 [WP_038353779.1] or B2M23_RS16165 [WP_038353785.1]
   Rhea 27991

29. protein-(glutamine-N5) methyltransferase, EC 2.1.1.297
   -Gln- + S-Adenosyl-L-methionine → S-adenosyl-L-homocysteine + H+ + N(5)-methyl-L-glutamine residue  (system)
   Genes: prmC [WP_052237309.1]
   Rhea 42897

30. serine endoprotease
   General-Protein-Substrates + H2O → 2 H+ + 2 C-terminal proteinogenic amino-acid residue  (system)
   Genes: B2M23_RS17175 [WP_038352435.1] or B2M23_RS03945 [WP_038353438.1]

31. fructose-6-phosphate aldolase
   beta-D-fructofuranose 6-phosphate ⇌ dihydroxyacetone + D-glyceraldehyde 3-phosphate  (system)
   Genes: B2M23_RS05665 [WP_038352031.1] or fsa [WP_038352906.1]
   Rhea 28005

32. dihydroxyacetone kinase
   dihydroxyacetone + Hpr-pi-phospho-L-histidines → glycerone phosphate + PTSH-MONOMER  (system)
   Genes: dhaK [WP_038350668.1] or dhaL [WP_038351073.1] or B2M23_RS12970 [WP_038352009.1] or dhaL [WP_052237020.1]

33. cysteine sulfinate desulfinase
   3-sulfino-L-alanine + H2O → L-alanine + H+ + sulfite  (system)
   Genes: B2M23_RS04305 [WP_013378590.1] or B2M23_RS18825 [WP_038351473.1]
   Rhea 28278; KEGG R00863

34. D-serine ammonia-lyase, EC 4.3.1.18
   D-serine → ammonium + pyruvate  (system)
   Genes: B2M23_RS00500 [WP_038350853.1]
   Rhea 13978; KEGG R00221

35. D-alanine transaminase
   D-alanine + pyridoxal 5'-phosphate ⇌ pyridoxamine 5'-phosphate + pyruvate  (system)
   Genes: B2M23_RS00495 [WP_038350852.1] or B2M23_RS12055 [WP_038352165.1] or B2M23_RS10175 [WP_038352610.1]
   Rhea 28565; KEGG R01147

36. uracil-DNA glycosylase, EC 3.2.2.27
   2'-deoxyuridine in DNA + H2O → DNA with removed adenine mismatch leaving an AP site + uracil  (system)
   Genes: B2M23_RS06230 [WP_038352532.1]

37. glutathione exporter
   ATP + H2O → ADP + H+ + phosphate  (system)
   Genes: B2M23_RS20300 [WP_013381061.1]

38. xanthosine triphosphate pyrophosphatase, EC 3.6.1.66
   H2O + XTP → diphosphate + H+ + XMP  (system)
   Genes: rdgB [WP_038354126.1]
   Rhea 28611; KEGG R02720

39. xanthosine-5'-phosphate:ammonia ligase (AMP-forming)
   ammonium + ATP + XMP → AMP + GMP + diphosphate + 2 H+  (system)
   Genes: guaA [WP_013379436.1] or guaA [WP_038351822.1]
   Rhea 18302; KEGG R01230

40. deoxyinosine triphosphate pyrophosphatase, EC 3.6.1.66
   dITP + H2O → dIMP + diphosphate + H+  (system)
   Genes: rdgB [WP_038354126.1]
   Rhea 28343; KEGG R03531

41. UDP-N-acetylgalactosamine 6-dehydrogenase
   UDP-N-acetyl-alpha-D-galactosamine + 2 NAD(P)+ + H2O → UDP-N-acetyl-alpha-D-galactosaminouronate + 2 NADH-P-OR-NOP + 3 H+  (system)
   Genes: B2M23_RS16735 [WP_038352365.1]
   Evidence: PMID 10931835

42. D-tartrate dehydratase, EC 4.2.1.81
   D-tartrate ⇌ oxaloacetate + H2O  (system)
   Genes: B2M23_RS15620 [WP_038353866.1]
   Rhea 18292; KEGG R00340

43. flavin transferase, EC 2.7.1.180
   FAD + -Thr- → AMP + Protein-flavinated-threonines  (system)
   Genes: B2M23_RS14970 [WP_038353968.1]
   Evidence: PMID 23558683

44. L-aspartate oxidase
   fumarate + L-aspartate → 2-iminosuccinate + H+ + succinate  (system)
   Genes: B2M23_RS13985 [WP_038350675.1]
   Rhea 30044

45. D-gluconate 5-dehydrogenase;5-dehydro-D-gluconate reductase
   5-dehydro-D-gluconate + NADPH + H+ → D-gluconate + NADP+  (system)
   Genes: B2M23_RS04600 [WP_081571095.1]
   Evidence: PMID 7751271

46. cobalt-cofactor III methyltransferase, EC 2.1.1.272
   cobalt-factor III + A(H2) + S-Adenosyl-L-methionine → S-adenosyl-L-homocysteine + an oxidized electron carrier + cobalt-precorrin-4  (system)
   Genes: cobJ [WP_038352250.1]

47. maltoheptaose glucosidase, EC 3.2.1.20
   maltoheptaose + H2O → D-Glucose + maltohexaose  (system)
   Genes: WP_038353083.1

48. maltohexaose glucosidase, EC 3.2.1.20
   maltohexaose + H2O → D-Glucose + maltopentaose  (system)
   Genes: WP_038353083.1

49. maltopentaose glucosidase, EC 3.2.1.20
   maltopentaose + H2O → D-Glucose + maltotetraose  (system)
   Genes: WP_038353083.1

50. ammonium transporter
   →
   Genes: B2M23_RS05605 [WP_038352042.1]
   Rhea 28747

51. AMP kinase (GTP), EC 2.7.4.4
   AMP + GTP → ADP + GDP  (system)
   Genes: B2M23_RS06430 [WP_038354264.1]
   Evidence: PMID 8650159
   Rhea 29864

52. GTP:adenosylcobinamide phosphotransferase, EC 2.7.1.156
   adenosylcobinamide + GTP → adenosyl-cobinamide phosphate + GDP + H+  (system)
   Genes: cobU [WP_038352246.1]
   Rhea 15766; KEGG R06558

53. hydroperoxylinolenate reductase
   13(S)-HPOTE + NADPH + H+ → 13(S)-HOT + NADP+ + H2O  (system)
   Genes: B2M23_RS12225 [WP_038352139.1]
   Evidence: PMID 11418106

54. ATPase;ATP phosphatase;ATP triphosphatase, EC 3.6.1.15, 3.6.1.3
   ATP + H2O → ADP + H+ + phosphate  (system)
   Genes: ychF [WP_038353872.1]
   Rhea 13065; KEGG R00086

55. nitrite reductase - NADH dependent, EC 1.7.1.15
   3 NADH + nitrite + 5 H+ → ammonium + 3 NAD+ + 2 H2O  (system)
   Genes: B2M23_RS05640 [WP_038352036.1]
   Evidence: PMID 4147887, 7030314, 6297458, 1435259
   Rhea 24630

56. phosphinothricin N-acetyltransferase, EC 2.3.1.183
   acetyl-CoA + L-phosphinothricin → CoA + N-acetylphosphinothricin + H+  (system)
   Genes: WP_038354242.1
   Rhea 12597; KEGG R08938

57. valine dehydrogenase (NAD+), EC 1.4.1.23
   NAD+ + L-valine + H2O ⇌ 3-methyl-2-oxobutanoate + ammonium + NADH + H+  (system)
   Genes: B2M23_RS09080 [WP_038352784.1]
   Rhea 30766; KEGG R01434

58. 6-phospho-beta-D-glucosyl-(1,4)-D-glucose glucohydrolase;6-phospho-beta-D-glucosyl-(1-4)-D-glucose glucohydrolase, EC 3.2.1.86
   4-O-(6-O-phosphonato-beta-D-glucopyranosyl)-D-glucopyranose + H2O → D-glucose-6-phosphate + D-Glucose  (system)
   Genes: B2M23_RS13505 [WP_013379488.1]
   Rhea 10773; KEGG R00839

59. NADPHX epimerase, EC 5.1.99.6
   (R)-NADPHX → (S)-NADPHX  (system)
   Genes: B2M23_RS19885 [WP_038351316.1]
   Evidence: PMID 21994945
   Rhea 32227

60. (S)-NADPHX dehydratase, EC 4.2.1.136
   ADP + (S)-NADPHX → AMP + NADPH + H+ + phosphate  (system)
   Genes: B2M23_RS19885 [WP_038351316.1]
   Evidence: PMID 21994945
   Rhea 32235

61. D-ornithyl-Nepsilon-L-lysine synthase
   ATP + D-ornithine + L-lysine ⇌ ADP + epsilon-(D-ornithyl)-L-lysine + H+ + phosphate  (system)
   Genes: pylC [WP_038352112.1]
   Evidence: PMID 21455182, 21525873

62. alpha-methylacyl-CoA racemase, EC 5.1.99.4
   S-2-METHYLACYL-COA ⇌ R-2-METHYLACYL-COA  (system)
   Genes: WP_038352573.1
   Rhea 12660; KEGG R04729

63. O6-alkylguanine-DNA-alkyltransferase;O-6-methylguanine-DNA methyltransferase, EC 2.1.1.63
   DNA (CONTAINING 6-O-METHYLGUANINE) + PROT-CYS → DNA-Guanines + Protein-S-methyl-L-cysteine  (system)
   Genes: B2M23_RS17020 [WP_038352411.1]
   Rhea 24001; KEGG R04314

64. UMP phosphatase;5'-nucleotidase;ribonucleoside monophosphate phosphohydrolase;nucleoside 5'-monophosphate phosphatase;5'-ribonucleotidase;pyrimidine nucleotidase, EC 3.1.3.5
   Ribonucleoside-Monophosphates + H2O → phosphate + Ribonucleosides  (system)
   Genes: B2M23_RS17575 [WP_038351667.1] or B2M23_RS03280 [WP_038353329.1]
   Rhea 12485; KEGG R07297

65. L-serine dehydratase;L-serine ammonia-lyase;serine deaminase;L-serine deaminase, EC 4.3.1.17
   L-serine → ammonium + pyruvate  (system)
   Genes: ilvA [WP_038351807.1] or sdaAA [WP_038352564.1] or WP_146209131.1
   Rhea 19170; KEGG R00220

66. 2,3-diaminopropionate ammonia-lyase, EC 4.3.1.15
   2-amino-3-ammoniopropanoate + H2O → 2 ammonium + pyruvate  (system)
   Genes: dpaL [WP_038351465.1]
   Rhea 22085; KEGG R00195

67. DNA-AP site lyase, EC 4.2.99.18
   DNA containing an apurinic/apyrimidinic site → 3-terminal-unsaturated-sugars + 5-Phospho-terminated-DNAs + H+  (system)
   Genes: B2M23_RS04415 [WP_038351936.1] or nth [WP_038352838.1]

68. DNA ligase, EC 6.5.1.6, 6.5.1.2
   3-Hydroxy-Terminated-DNAs + 5-Phospho-terminated-DNAs + NAD+ → AMP + DNA-N + beta-nicotinamide D-ribonucleotide + H+  (system)
   Genes: ligA [WP_038354130.1]
   KEGG R00382

69. methionine aminopeptidase, EC 3.4.11.18
   Protein-With-N-Terminal-Met + H2O → L-methionine + N-Terminal amino acid  (system)
   Genes: B2M23_RS18480 [WP_038351529.1] or map [WP_038354263.1]

70. ribosomal-protein-S5-alanine N-acetyltransferase, EC 2.3.1.267
   acetyl-CoA + S5-N-terminal-L-alanine → Acetylated-S5-N-terminal-L-alanine + CoA + H+  (system)
   Genes: B2M23_RS09490 [WP_052237298.1]

71. peptide deformylase, EC 3.5.1.88
   (2S)-2-(formylamino)-4-(methylthio)butanoyl + H2O → formate + (2S)-2-ammonio-4-(methylsulfanyl)butanoyl  (system)
   Genes: def [WP_013381601.1] or def [WP_038353005.1]
   Rhea 24421; KEGG R05635

72. muramoylpentapeptide carboxypeptidase;muramoyl pentapeptide carboxypeptidase, EC 3.4.17.8, 3.4.16.4
   UDP-N-acetyl-alpha-D-muramoyl-L-alanyl-gamma-D-glutamyl-meso-2,6-diaminopimeloyl-D-alanyl-D-alanine + H2O → D-alanine + UDP-N-acetylmuramoyl-L-alanyl-gamma-D-glutamyl-meso-2,6-diaminopimeloyl-D-alanine  (system)
   Genes: B2M23_RS14690 [WP_038354191.1]
   KEGG R08850

73. D-alanyl-D-alanine carboxypeptidase, EC 3.4.16.4
   N-acetyl-muramoyl-(L-alanyl-gamma-D-glutamyl-L-lysyl-D-alanyl-D-alanine) + H2O ⇌ N-acetyl-muramoyl-(L-alanyl-gamma-D-glutamyl-L-lysyl-D-alanine) + D-alanine  (system)
   Genes: B2M23_RS14690 [WP_038354191.1]

74. D-alanyl-D-alanine carboxypeptidase, EC 3.4.16.4
   Nalpha,Nepsilon-diacetyl-lysyl-D-alanyl-D-alanine + H2O ⇌ Nalpha,Nepsilon-diacetyl-lysyl-D-alanine + D-alanine + H+  (system)
   Genes: B2M23_RS14690 [WP_038354191.1]

75. tripeptide aminopeptidase, EC 3.4.11.4
   L-amino acid tripeptide zwitterion + H2O → Amino-Acids-20 + DIPEPTIDES  (system)
   Genes: pepT [WP_038352898.1]

76. nonspecific dipeptidase, EC 3.4.13.18
   DIPEPTIDES + H2O → 2 Amino-Acids-20  (system)
   Genes: B2M23_RS13895 [WP_038350687.1]

77. fumonisin B1 esterase, EC 3.1.1.87
   fumonisin B1 + 2 H2O → aminopentol + 2 propane-1,2,3-tricarboxylate + 2 H+  (system)
   Genes: B2M23_RS01425 [WP_081571062.1]
   Evidence: PMID 19922747
   Rhea 30366; KEGG R09674

78. endo-alpha-N-acetylgalactosaminidase, EC 3.2.1.97
   Core1 + H2O → beta-D-Galactopyranosyl-(1->3)-N-acetyl-D-galactosamine + Glycoprotein-L-serine-or-L-threonine  (system)
   Genes: B2M23_RS09605 [WP_081571169.1]
   Rhea 21192; KEGG R04527

79. chemotaxis protein methyltransferase, EC 2.1.1.80
   Glu(-) + S-Adenosyl-L-methionine → S-adenosyl-L-homocysteine + L-glutamate O(5)-methyl ester residue  (system)
   Genes: B2M23_RS04915 [WP_038351852.1]
   Rhea 24453; KEGG R02623

80. beta-glucosidase;beta-D-glucoside glucohydrolase, EC 3.2.1.21
   Beta-D-glucosides + H2O → D-Glucose + Non-Glucosylated-Glucose-Acceptors  (system)
   Genes: B2M23_RS12715 [WP_052237480.1]

81. 2-deoxyglucose-6-phosphate phosphatase;2-deoxy-D-glucose 6-phosphate phosphatase, EC 3.1.3.68
   2-deoxy-D-glucose 6-phosphate + H2O → 2-Deoxy-D-glucose + phosphate  (system)
   Genes: B2M23_RS20250 [WP_013381050.1]
   Rhea 22237; KEGG R02587

82. UDP-N-acetylmuramoyl-L-alanyl-D-glutamate--D-lysine ligase, EC 6.3.2.37
   ATP + D-lysine + UDP-N-acetyl-alpha-D-muramoyl-L-alanyl-D-glutamate → ADP + UDP-N-acetyl-alpha-D-muramoyl-L-alanyl-gamma-D-glutamyl-Nepsilon-D-lysine + H+ + phosphate  (system)
   Genes: WP_081571059.1
   Rhea 25276; KEGG R09596

83. biotin-ATP ligase, EC 6.3.4.15
   ATP + biotin + H+ → biotinyl-5'-adenylate + diphosphate  (system)
   Genes: WP_081571119.1

84. quinate dehydrogenase, EC 1.1.1.282
   NAD(P)+ + L-quinate → 3-dehydroquinate + NADH-P-OR-NOP + H+  (system)
   Genes: B2M23_RS12495 [WP_038354118.1]
   Rhea 18426; KEGG R06846

85. tRNA pseudouridine55 synthase, EC 5.4.99.25
   a tRNA uridine55 → a pseudouridine55 in tRNA  (system)
   Genes: truB [WP_038351436.1]

86. 23S rRNA pseudouridine955/2504/2580 synthase, EC 5.4.99.24
   23S-rRNA-uridine955-2504-2580 → 23S-rRNA-pseudouridine955-2504-2580  (system)
   Genes: B2M23_RS09785 [WP_052237293.1]
   Rhea 42529

87. 23S rRNA pseudouridine1911/1915/1917 synthase, EC 5.4.99.23
   23S-rRNA-uridine1911-1915-1917 → 23S-rRNA-pseudouridine1911-1915-1917  (system)
   Genes: B2M23_RS09960 [WP_038352646.1] or B2M23_RS08700 [WP_038352841.1]
   Rhea 42525

88. 16S rRNA pseudouridine516 synthase, EC 5.4.99.19
   16S-rRNA-uridine516 → 16S-rRNA-pseudouridine516  (system)
   Genes: WP_038351768.1
   Rhea 38868

89. tyrosine kinase;tyrosine-protein kinase;protein-tyrosine kinase, EC 2.7.10.2, 2.7.12.1, 2.7.10.1
   ATP + Protein-Tyrosines → ADP + H+ + L-tyrosine-phosphate residue  (system)
   Genes: B2M23_RS14060 [WP_038350666.1]
   Rhea 10597; KEGG R02584

90. purine triphosphate:adenosylcobinamide phosphotransferase;adenosylcobinamide kinase, EC 2.7.1.156
   adenosylcobinamide + NTP → adenosyl-cobinamide phosphate + H+ + NDP  (system)
   Genes: cobU [WP_038352246.1]

91. bactoprenyl glucosyl transferase, EC 2.4.1.78
   UDP-alpha-D-glucose + di-trans,octa-cis-undecaprenyl phosphate → beta-D-glucosyl-1-phosphoundecaprenol + UDP  (system)
   Genes: B2M23_RS01980 [WP_038351081.1]
   KEGG R03190

92. pyrrolysyl-tRNA synthetase, EC 6.1.1.26
   ATP + L-pyrrolysine + PYL-tRNA → AMP + Charged-PYL-tRNAs + diphosphate  (system)
   Genes: pylSc [WP_038352114.1]
   Rhea 19278; KEGG R08578

93. O4-methylthymine-DNA methyltransferase;O-4-methylthymine-DNA methyltransferase, EC 2.1.1.63
   CPD-19186 + PROT-CYS → Protein-S-methyl-L-cysteine + a thymine in DNA  (system)
   Genes: B2M23_RS17020 [WP_038352411.1]
   Rhea 53429

94. tRNA (adenine22-N1)-methyltransferase, EC 2.1.1.217
   S-Adenosyl-L-methionine + an adenine22 in tRNA → S-adenosyl-L-homocysteine + H+ + N1-methyladenine22 in tRNA  (system)
   Genes: B2M23_RS17040 [WP_038352414.1]
   Rhea 43145

95. tRNA (cytidine-2'-O)-ribose methyltransferase, EC 2.1.1.207
   Cytidine-34-tRNAs + S-Adenosyl-L-methionine → 2-O-Methylcytidine-34-tRNAs + S-adenosyl-L-homocysteine + H+  (system)
   Genes: WP_110060285.1
   Rhea 43085

96. peptidyl-tRNA hydrolase, EC 3.1.1.29
   N-Substituted-Aminoacyl-tRNA + H2O → N-Substituted-Amino-Acids + H+ + an uncharged tRNA  (system)
   Genes: pth [WP_038353035.1]

97. tRNA (guanine37-N1)-methyltransferase;tRNA m1G37 methyltransferase, EC 2.1.1.228
   Guanine37-in-tRNA + S-Adenosyl-L-methionine → S-adenosyl-L-homocysteine + H+ + an N1-methylguanine37 in tRNA  (system)
   Genes: trmD [WP_038354222.1]
   Rhea 36900; KEGG R00597

98. tRNA pseudouridine38-40 synthase, EC 5.4.99.12
   a tRNA uridine38-40 → a pseudouridine38-40 in tRNA  (system)
   Genes: truA [WP_038354258.1]
   Rhea 22377; KEGG R03020

99. tRNA-dihydrouridine synthase;tRNA-dihydrouridine16 synthase
   NADPH + H+ + a tRNA containing uridine → NADP+ + a tRNA containing 5,6-dihydrouridine  (system)
   Genes: dusB [WP_038353023.1]
   Evidence: PMID 11983710

100. methanol:5-hydroxybenzimidazolylcobamide Co-methyltransferase, EC 2.1.1.90
   Coalpha-[alpha-(5-hydroxybenzimidazolyl)]-cobamide + methanol + H+ → Coalpha-[alpha-(5-hydroxybenzimidazolyl)]-Cobeta-methylcobamide + H2O  (system)
   Genes: B2M23_RS16860 [WP_038352386.1]
   Rhea 21347; KEGG R04384

101. DNA adenine methyltransferase, EC 2.1.1.72
   DNA with A-GO mismatch + S-Adenosyl-L-methionine → S-adenosyl-L-homocysteine + DNA containing N6-methyladenine + H+  (system)
   Genes: B2M23_RS00050 [WP_038354096.1]
   Rhea 15198; KEGG R02961

102. phosphatidylglycerol lysyltransferase, EC 2.3.2.3
   Charged-LYS-tRNAs + L-1-PHOSPHATIDYL-GLYCEROL → 3-Phosphatidyl-1'-(3'-O-L-lysyl)glycerol + LYS-tRNAs  (system)
   Genes: B2M23_RS07935 [WP_052237329.1]
   Rhea 10669; KEGG R03771

103. tRNA (5-carboxymethylaminomethyluridine)-ribose methyltransferase, EC 2.1.1.207
   5-carbo-me-ami-me-ur-34-tRNALeu + S-Adenosyl-L-methionine → 5-CarboxyMeAmMe-2-O-MeU34-tRNALeu + S-adenosyl-L-homocysteine + H+  (system)
   Genes: WP_110060285.1
   Rhea 43089

104. selenite ABC transporter;selenite  ABC transporter
   ATP + H2O → ADP + H+ + phosphate  (system)
   Genes: B2M23_RS20220 [WP_038351263.1]

105. 15-cis-phytoene synthase, EC 2.5.1.32
   2 geranylgeranyl diphosphate → 15-cis-phytoene + 2 diphosphate  (system)
   Genes: B2M23_RS13150 [WP_013379427.1]
   Rhea 34478; KEGG R10177

106. D-aminoacyl-tRNA deacylase, EC 3.1.1.96
   D-aminoacyl-tRNAs + H2O → D-Amino-Acids + H+ + an uncharged tRNA  (system)
   Genes: dtd [WP_038352828.1]
   Rhea 13954

107. sulfate  ABC transporter;sulfate ABC transporter
   ATP + H2O → ADP + H+ + phosphate  (system)
   Genes: B2M23_RS20220 [WP_038351263.1]
   Rhea 10193

108. transport of phosphate, EC 7.3.2.1
   ATP + H2O → ADP + H+ + phosphate  (system)
   Genes: pstC [WP_038351270.1] or pstA [WP_038351271.1] or pstB [WP_038351272.1]

109. Transport of L-Ala-D-Glu-meso-A2pm
   ATP + H2O → ADP + H+ + phosphate  (system)
   Genes: B2M23_RS13715 [WP_038350714.1] or B2M23_RS01775 [WP_038351049.1] or B2M23_RS02205 [WP_038351115.1] or B2M23_RS19520 [WP_038351362.1] or B2M23_RS02580 [WP_038353222.1] or B2M23_RS02585 [WP_038353223.1]

110. Na+ ABC efflux transporter, EC 7.2.2.4
   ATP + H2O → ADP + H+ + phosphate  (system)
   Genes: B2M23_RS18425 [WP_038351540.1] or B2M23_RS17430 [WP_038351691.1] or B2M23_RS04680 [WP_038351891.1] or B2M23_RS10825 [WP_038353567.1] or B2M23_RS15095 [WP_038353948.1] or WP_081571057.1

111. 10-formyltetrahydrofolate:L-methionyl-tRNAfMet N-formyltransferase, EC 2.1.2.9
   FORMYL-THF-GLU-N + L-methionyl-tRNA(fMet) → N-formyl-L-methionyl-tRNA(fMet) + H+ + H4PteGlun  (system)
   Genes: fmt [WP_038352639.1]
   Rhea 24381; KEGG R03940

112. S-adenosyl-L-methionine:glutathione methyltransferase
   glutathione + S-Adenosyl-L-methionine → S-adenosyl-L-homocysteine + H+ + S-methylglutathione  (system)
   Genes: B2M23_RS04915 [WP_038351852.1]

113. transport of glutathione
   ATP + H2O → ADP + H+ + phosphate  (system)
   Genes: nikC [WP_013382617.1] or B2M23_RS13710 [WP_038350715.1] or B2M23_RS13705 [WP_038350716.1] or B2M23_RS01780 [WP_038351050.1] or opp1C [WP_038351360.1] or B2M23_RS19525 [WP_038351361.1] or B2M23_RS02595 [WP_038353224.1]

114. N-acetyl-D-galactosamine PTS;N-acetylglucosamine PTS permease;N-acetyl-D-glucosamine PTS permease, EC 2.7.1.193
   Hpr-pi-phospho-L-histidines + N-Acetyl-D-glucosamine → -His- + N-Acetyl-D-glucosamine 6-phosphate  (system)
   Genes: B2M23_RS10340 [WP_038352583.1]
   Evidence: PMID 17933912, 8969209
   Rhea 49241

115. Zn2+ ABC transporter
   ATP + H2O → ADP + H+ + phosphate  (system)
   Genes: B2M23_RS01020 [WP_038350928.1]
   Rhea 29796

116. Autoinducer-2 ABC transporter
   ATP + H2O → ADP + H+ + phosphate  (system)
   Genes: B2M23_RS02740 [WP_038353246.1]

117. putrescine/spermidine ABC transporter
   ATP + H2O → ADP + H+ + phosphate  (system)
   Genes: B2M23_RS18330 [WP_013380627.1] or B2M23_RS20420 [WP_038351244.1]

118. 16S rRNA m5C1407 methyltransferase, EC 2.1.1.178
   16S-rRNA-cytosine1407 + S-Adenosyl-L-methionine → 16S-rRNA-5-O-methylcytosine1407 + S-adenosyl-L-homocysteine + H+  (system)
   Genes: B2M23_RS01290 [WP_038350967.1]
   Rhea 42757

119. cyclic-di-AMP phosphodiesterase
   cyclic di-3',5'-adenylate + H2O → 5'-O-phosphonoadenylyl-(3'rarr5')-adenosine + H+  (system)
   Genes: B2M23_RS03050 [WP_038353295.1]

120. oleate kinase
   ATP + oleate → ADP + oleoyl phosphate  (system)
   Genes: B2M23_RS01315 [WP_038350972.1] or B2M23_RS02135 [WP_038351104.1] or B2M23_RS10050 [WP_038352630.1] or B2M23_RS09230 [WP_038352760.1] or B2M23_RS08320 [WP_038352900.1] or B2M23_RS10745 [WP_038353552.1]

121. fatty acid kinase
   ATP + Fatty-Acids → ADP + Acyl-Phosphates  (system)
   Genes: B2M23_RS10050 [WP_038352630.1]

122. 16S rRNA 2'-O-ribose C1402 methyltransferase, EC 2.1.1.198
   16S rRNA cytosine + S-Adenosyl-L-methionine → 16S-rRNA-2-O-methylcytidine1402 + S-adenosyl-L-homocysteine + H+  (system)
   Genes: rsmI [WP_052237372.1]
   Rhea 42925

123. tRNA m2A37 methyltransferase
   2 Reduced-2Fe-2S-Ferredoxins + 2 S-Adenosyl-L-methionine + 16S -rRNA adenine → S-adenosyl-L-homocysteine + 5'-deoxyadenosine + L-methionine + 2 Oxidized-2Fe-2S-Ferredoxins + 2-O-methyladenosine1067 in 23S rRNA  (system)
   Genes: rlmN [WP_038352636.1]

124. 16S rRNA m62A1518,m62A1519 dimethyltransferase, EC 2.1.1.182
   16S-rRNA-adenine1518-adenine1519 + 4 S-Adenosyl-L-methionine → 16S-rRNA-N6-dimethyladenine1518-1519 + 4 S-adenosyl-L-homocysteine + 4 H+  (system)
   Genes: rsmA [WP_038351874.1]
   Rhea 19610

125. 23S rRNA m5U747 methyltransferase, EC 2.1.1.189
   23S-rRNA-uracil-747 + S-Adenosyl-L-methionine → 23S-rRNA-5-methyluracil747 + S-adenosyl-L-homocysteine + H+  (system)
   Genes: rlmD [WP_038353263.1]
   Rhea 42629

126. cobinamide ABC transporter
   ATP + H2O → ADP + H+ + phosphate  (system)
   Genes: B2M23_RS11430 [WP_038352268.1] or B2M23_RS09695 [WP_038352690.1] or B2M23_RS02610 [WP_038353226.1] or B2M23_RS03255 [WP_038353325.1] or B2M23_RS15905 [WP_038353819.1] or B2M23_RS06755 [WP_052237433.1]

127. 16S rRNA m4C1402 methyltransferase, EC 2.1.1.199
   16S rRNA cytosine + S-Adenosyl-L-methionine → 16S-rRNA-N4-methylcytidine1402 + S-adenosyl-L-homocysteine + H+  (system)
   Genes: rsmH [WP_038351392.1]
   Rhea 42929

128. transport of glucose
   →
   Genes: B2M23_RS13500 [WP_013379487.1]

129. 16S rRNA m5C967 methyltransferase, EC 2.1.1.176
   16S-rRNA-cytosine967 + S-Adenosyl-L-methionine → 16S-rRNA-5-O-methylcytosine967 + S-adenosyl-L-homocysteine + H+  (system)
   Genes: rsmB [WP_038352637.1]
   Rhea 42749

130. 23S rRNA m2A2503 methyltransferase, EC 2.1.1.192
   23S-rRNA-adenine-2503 + 2 Reduced-2Fe-2S-Ferredoxins + 2 S-Adenosyl-L-methionine → 23S-rRNA-2-methyladenine2503 + S-adenosyl-L-homocysteine + 5'-deoxyadenosine + L-methionine + 2 Oxidized-2Fe-2S-Ferredoxins  (system)
   Genes: rlmN [WP_038352636.1]
   Rhea 42917